blankName (JBiaggi/GECKO): Vitamin B6 metabolism
Organism: Yarrowia lipolytica CLIB122
6 reactions and 3 genes.

- H2O + 4-(phosphonooxy)-L-threonine -> phosphate + 4-hydroxy-L-threonine in the cytoplasm. 4-hydroxy-L-threonine synthase, encoded by YALI0F23221g.
- H2O + oxygen + pyridoxamine 5'-phosphate -> ammonium + hydrogen peroxide + pyridoxal 5'-phosphate in the cytoplasm. pyridoxamine 5'-phosphate oxidase, encoded by YALI0D14322g.
- oxygen + pyridoxine 5'-phosphate <-> hydrogen peroxide + pyridoxal 5'-phosphate in the cytoplasm. pyridoxine 5'-phosphate oxidase, encoded by YALI0D14322g.
- oxygen + pyridoxine -> hydrogen peroxide + pyridoxal in the cytoplasm. pyridoxine oxidase, encoded by YALI0D14322g.
- 2 H2O + ammonium + 0.5 oxygen + pyridoxal -> 2 hydrogen peroxide + pyridoxamine in the cytoplasm. pyridoxal oxidase, encoded by YALI0D14322g.
- ATP + pyridoxine -> H+_p+1 + ADP + pyridoxine 5'-phosphate in the cytoplasm. pyridoxine kinase, encoded by YALI0A08668g.

Genes: YALI0F23221g, YALI0D14322g, YALI0A08668g